blankName (saracardoso/Metabolic_Models): Transport reactions (part 11 of 21)
Organism: Homo sapiens
4034 reactions and 586 genes.

- 9-O-acetylated-GD3 [cytosol] ⇌ 9-O-acetylated-GD3 [extracellular]. MAR08229, no gene assigned.
- 9-O-acetylated-GT3 [cytosol] → 9-O-acetylated-GT3 [extracellular]. MAR08231, no gene assigned. Closed in the default model.
- sphinganine-1-phosphate [cytosol] ⇌ sphinganine-1-phosphate [extracellular]. MAR08240, no gene assigned.
- sphingosylphosphorylcholine [cytosol] → sphingosylphosphorylcholine [extracellular]. MAR08247, no gene assigned. Closed in the default model.
- galgalgalthcrm heparan sulfate [cytosol] → galgalgalthcrm heparan sulfate [extracellular]. MAR08253, no gene assigned. Closed in the default model.
- fucacgalfucgalacglcgalgluside heparan sulfate [cytosol] → fucacgalfucgalacglcgalgluside heparan sulfate [extracellular]. MAR08266, no gene assigned. Closed in the default model.
- fucgalfucgalacglcgalgluside heparan sulfate [cytosol] → fucgalfucgalacglcgalgluside heparan sulfate [extracellular]. MAR08270, no gene assigned. Closed in the default model.
- glycolipid [cytosol] → glycolipid [extracellular]. MAR08273, no gene assigned. Closed in the default model.
- galfuc12gal14acglcgalgluside heparan sulfate [cytosol] → galfuc12gal14acglcgalgluside heparan sulfate [extracellular]. MAR08283, no gene assigned. Closed in the default model.
- type III A glycolipid [cytosol] → type III A glycolipid [extracellular]. MAR08290, no gene assigned. Closed in the default model.
- type IIIAb [cytosol] → type IIIAb [extracellular]. MAR08297, no gene assigned. Closed in the default model.
- galfucgalacglcgal14acglcgalgluside heparan sulfate [cytosol] → galfucgalacglcgal14acglcgalgluside heparan sulfate [extracellular]. MAR08300, no gene assigned. Closed in the default model.
- galgalfucfucgalacglcgalacglcgal14acglcgalgluside heparan sulfate [cytosol] → galgalfucfucgalacglcgalacglcgal14acglcgalgluside heparan sulfate [extracellular]. MAR08304, no gene assigned. Closed in the default model.
- fucfucfucgalacglc13galacglcgal14acglcgalgluside heparan sulfate [cytosol] → fucfucfucgalacglc13galacglcgal14acglcgalgluside heparan sulfate [extracellular]. MAR08311, no gene assigned. Closed in the default model.
- fucfuc132galacglcgal14acglcgalgluside heparan sulfate [cytosol] → fucfuc132galacglcgal14acglcgalgluside heparan sulfate [extracellular]. MAR08313, no gene assigned. Closed in the default model.
- fucfucfucgalacglcgal14acglcgalgluside heparan sulfate [cytosol] → fucfucfucgalacglcgal14acglcgalgluside heparan sulfate [extracellular]. MAR08315, no gene assigned. Closed in the default model.
- IV3Neu5Ac,III4Fuc-Lc4Cer [cytosol] → IV3Neu5Ac,III4Fuc-Lc4Cer [extracellular]. MAR08321, no gene assigned. Closed in the default model.
- lacto-N-fucopentaosyl-III-ceramide [cytosol] → lacto-N-fucopentaosyl-III-ceramide [extracellular]. MAR08324, no gene assigned. Closed in the default model.
- 3,8-LD1 [cytosol] → 3,8-LD1 [extracellular]. MAR08329, no gene assigned. Closed in the default model.
- III3Fuc-nLc6Cer [cytosol] → III3Fuc-nLc6Cer [extracellular]. MAR08336, no gene assigned. Closed in the default model.
- VI3NeuAc-nLc6Cer [cytosol] → VI3NeuAc-nLc6Cer [extracellular]. MAR08339, no gene assigned. Closed in the default model.
- L-arabinose [cytosol] ⇌ L-arabinose [extracellular]. MAR08340, no gene assigned.
- L-arabitol [cytosol] → L-arabitol [extracellular]. MAR08343, no gene assigned.
- chitin-component [cytosol] → chitin-component [extracellular]. MAR08374, no gene assigned. Closed in the default model.
- H2O2 [cytosol] ⇌ H2O2 [extracellular]. MAR08408, no gene assigned.
- 2,6-dimethylheptanoyl-carnitine [cytosol] → 2,6-dimethylheptanoyl-carnitine [extracellular]. MAR08420, no gene assigned. Closed in the default model.
- 1-alkyl-2-lysoglycerol-3-phosphocholine [cytosol] → 1-alkyl-2-lysoglycerol-3-phosphocholine [extracellular]. MAR08520, no gene assigned. Closed in the default model.
- tyramine-O-sulfate [cytosol] → tyramine-O-sulfate [extracellular]. MAR08536, no gene assigned. Closed in the default model.
- maltodecaose [cytosol] → maltodecaose [extracellular]. MAR08567, no gene assigned. Closed in the default model.
- maltose [cytosol] → maltose [extracellular]. MAR08586, encoded by SLC2A3. Closed in the default model.
- androsterone [cytosol] ⇌ androsterone [extracellular]. MAR08593, no gene assigned.
- limonene [cytosol] ⇌ limonene [extracellular]. MAR08595, no gene assigned.
- (-)-trans-carveol [cytosol] ⇌ (-)-trans-carveol [extracellular]. MAR08597, no gene assigned.
- perillyl alcohol [cytosol] → perillyl alcohol [extracellular]. MAR08599, no gene assigned. Closed in the default model.
- (+)-alpha-pinene [cytosol] → (+)-alpha-pinene [extracellular]. MAR08600, no gene assigned. Closed in the default model.
- alpha-pinene-oxide [cytosol] → alpha-pinene-oxide [extracellular]. MAR08602, no gene assigned. Closed in the default model.
- aquacob(III)alamin [extracellular] → aquacob(III)alamin [cytosol]. MAR08612, no gene assigned.
- cytosine [cytosol] ⇌ cytosine [extracellular]. MAR08636, encoded by SLC29A2.
- cortisol [cytosol] ⇌ cortisol [extracellular]. MAR08678, no gene assigned.
- corticosterone [cytosol] ⇌ corticosterone [extracellular]. MAR08679, no gene assigned.
- 3-mercaptolactate-cysteine-disulfide [cytosol] → 3-mercaptolactate-cysteine-disulfide [extracellular]. MAR08686, no gene assigned. Closed in the default model.
- beta-carotene [cytosol] ⇌ beta-carotene [extracellular]. MAR08696, no gene assigned.
- dopamine-3-O-sulfate [cytosol] → dopamine-3-O-sulfate [extracellular]. MAR08723, no gene assigned.
- 3 Na+ [extracellular] + selenate [extracellular] → 3 Na+ [cytosol] + selenate [cytosol]. MAR08732, encoded by SLC13A1. Closed in the default model.
- D-tagatose [extracellular] → D-tagatose [cytosol]. MAR08760, no gene assigned. Closed in the default model.
- phenylacetylglutamine [cytosol] ⇌ phenylacetylglutamine [extracellular]. MAR08797, no gene assigned.
- dehydroascorbic acid [cytosol] ⇌ dehydroascorbic acid [extracellular]. MAR08846, encoded by SLC2A3 or SLC2A1 or SLC2A4.
- 3,5,3-triiodothyronine-4-sulfate [cytosol] → 3,5,3-triiodothyronine-4-sulfate [extracellular]. MAR08849, no gene assigned. Closed in the default model.
- ATP [cytosol] + H2O [cytosol] + testosterone glucuronide [cytosol] → ADP [cytosol] + H+ [cytosol] + Pi [cytosol] + testosterone glucuronide [extracellular]. MAR08850, encoded by ABCC1.
- testosterone [cytosol] ⇌ testosterone [extracellular]. MAR08852, no gene assigned.
- 3 Na+ [extracellular] + thiosulfate [extracellular] → 3 Na+ [cytosol] + thiosulfate [cytosol]. MAR08853, encoded by SLC13A1. Closed in the default model.
- thromboxane A2 [cytosol] ⇌ thromboxane A2 [extracellular]. MAR08854, no gene assigned.
- 12-hydroxydodecanoic acid [cytosol] ⇌ 12-hydroxydodecanoic acid [extracellular]. MAR08863, no gene assigned.
- 14-hydroxytetradecanoic acid [cytosol] → 14-hydroxytetradecanoic acid [extracellular]. MAR08864, no gene assigned. Closed in the default model.
- 16-hydroxyhexadecanoic acid [cytosol] → 16-hydroxyhexadecanoic acid [extracellular]. MAR08865, no gene assigned. Closed in the default model.
- 19-hydroxytestosterone [cytosol] → 19-hydroxytestosterone [extracellular]. MAR08866, no gene assigned. Closed in the default model.
- aflatoxin B1-exo-8,9-epoxide [cytosol] → aflatoxin B1-exo-8,9-epoxide [extracellular]. MAR08869, no gene assigned. Closed in the default model.
- estradiol-17beta [cytosol] ⇌ estradiol-17beta [extracellular]. MAR08870, no gene assigned.
- IV3NeuAc,III3Fuc-nLc4Cer [cytosol] → IV3NeuAc,III3Fuc-nLc4Cer [extracellular]. MAR08873, no gene assigned. Closed in the default model.
- globoside [cytosol] ⇌ globoside [extracellular]. MAR08878, no gene assigned.
- GD1beta [cytosol] ⇌ GD1beta [extracellular]. MAR08881, no gene assigned.
- GD1c [cytosol] → GD1c [extracellular]. MAR08883, no gene assigned. Closed in the default model.
- betaine [extracellular] + 2 Na+ [extracellular] → betaine [cytosol] + 2 Na+ [cytosol]. MAR08889, encoded by SLC6A12. Closed in the default model.
- ATP [cytosol] + H2O [cytosol] + K+ [extracellular] → ADP [cytosol] + H+ [cytosol] + K+ [cytosol] + Pi [cytosol]. MAR08892 (EC 3.6.3.10), encoded by (ATP4A and ATP4B) or (ATP12A and ATP4B). Closed in the default model.
- glycerate [cytosol] → glycerate [extracellular]. MAR08893, no gene assigned.
- GP1calpha [cytosol] → GP1calpha [extracellular]. MAR08896, no gene assigned. Closed in the default model.
- GP1c [cytosol] → GP1c [extracellular]. MAR08898, no gene assigned. Closed in the default model.
- GQ1balpha [cytosol] → GQ1balpha [extracellular]. MAR08899, no gene assigned. Closed in the default model.
- GQ1b [cytosol] ⇌ GQ1b [extracellular]. MAR08901, no gene assigned.
- GT1a [cytosol] → GT1a [extracellular]. MAR08903, no gene assigned. Closed in the default model.
- 4-hydroxy-17beta-estradiol [cytosol] → 4-hydroxy-17beta-estradiol [extracellular]. MAR08905, no gene assigned. Closed in the default model.
- 4-hydroxyphenylacetate [cytosol] ⇌ 4-hydroxyphenylacetate [extracellular]. MAR08907, no gene assigned.
- lactose [Golgi apparatus] → lactose [cytosol]. MAR08913, no gene assigned. Closed in the default model.
- lactose [cytosol] → lactose [lysosome]. MAR08763, no gene assigned. Closed in the default model.
- Na+ [extracellular] + NH3 [cytosol] → Na+ [cytosol] + NH3 [extracellular]. MAR08925, encoded by SLC9A3 or SLC9A1 or SLC9A2. Closed in the default model.
- (1R,2S)-naphthalene 1,2-oxide [cytosol] → (1R,2S)-naphthalene 1,2-oxide [extracellular]. MAR08927, no gene assigned. Closed in the default model.
- progesterone [cytosol] ⇌ progesterone [extracellular]. MAR08931, no gene assigned.
- XTP [cytosol] ⇌ XTP [extracellular]. MAR09173, no gene assigned.
- itaconate [cytosol] → itaconate [extracellular]. MAR09175, no gene assigned. Closed in the default model.
- estriol [cytosol] ⇌ estriol [extracellular]. MAR09176, no gene assigned.
- D-arginine [cytosol] ⇌ D-arginine [extracellular]. MAR09182, no gene assigned.
- ADP-glucose [cytosol] → ADP-glucose [extracellular]. MAR09183, no gene assigned. Closed in the default model.
- ADP-mannose [cytosol] → ADP-mannose [extracellular]. MAR09184, no gene assigned. Closed in the default model.
- D-ribulose [cytosol] → D-ribulose [extracellular]. MAR09185, no gene assigned. Closed in the default model.
- glucose-1,6-bisphosphate [cytosol] ⇌ glucose-1,6-bisphosphate [extracellular]. MAR09187, no gene assigned.
- hyodeoxycholate [cytosol] → hyodeoxycholate [extracellular]. MAR09188, no gene assigned. Closed in the default model.
- glycodeoxycholate [cytosol] → glycodeoxycholate [extracellular]. MAR09189, no gene assigned. Closed in the default model.
- adrenaline [cytosol] → adrenaline [extracellular]. MAR09192, encoded by SLC22A2 or SLC29A4 or SLC22A1. Closed in the default model.
- agmatine [cytosol] → agmatine [extracellular]. MAR09193, encoded by SLC22A2. Closed in the default model.
- lipoic acid [extracellular] + 2 Na+ [extracellular] → lipoic acid [cytosol] + 2 Na+ [cytosol]. MAR09608, encoded by SLC5A6.
- Na+ [extracellular] + succinate [extracellular] → Na+ [cytosol] + succinate [cytosol]. MAR09610, encoded by SLC13A2.
- L-iduronic acid [cytosol] → L-iduronic acid [extracellular]. MAR09636, no gene assigned.
- 4-aminobutanal [cytosol] → 4-aminobutanal [extracellular]. MAR09638, no gene assigned. Closed in the default model.
- alloxan [cytosol] → alloxan [extracellular]. MAR09639, no gene assigned. Closed in the default model.
- sphingosine [cytosol] ⇌ sphingosine [extracellular]. MAR09641, no gene assigned.
- ADP-ribose-2-phosphate [cytosol] → ADP-ribose-2-phosphate [extracellular]. MAR09642, no gene assigned. Closed in the default model.
- G00040 [cytosol] → G00040 [extracellular]. MAR09643, no gene assigned. Closed in the default model.
- G00079 [cytosol] → G00079 [extracellular]. MAR09644, no gene assigned. Closed in the default model.
- G00082 [cytosol] ⇌ G00082 [extracellular]. MAR09645, no gene assigned.
- V3(NeuAc)2-Gb5Cer [cytosol] → V3(NeuAc)2-Gb5Cer [extracellular]. MAR09647, no gene assigned. Closed in the default model.
- G00086 [cytosol] → G00086 [extracellular]. MAR09651, no gene assigned. Closed in the default model.
- homovanillate [cytosol] → homovanillate [extracellular]. MAR09652, no gene assigned. Closed in the default model.
- 4-hydroxyretinoic acid [cytosol] → 4-hydroxyretinoic acid [extracellular]. MAR09656, no gene assigned. Closed in the default model.
- 3-deoxy-D-glycero-D-galacto-2-nonulosonic acid [cytosol] ⇌ 3-deoxy-D-glycero-D-galacto-2-nonulosonic acid [extracellular]. MAR09657, no gene assigned.
- eumelanin [cytosol] → eumelanin [extracellular]. MAR09659, no gene assigned. Closed in the default model.
- dolichol [cytosol] → dolichol [extracellular]. MAR09720, no gene assigned. Closed in the default model.
- glycogen [cytosol] ⇌ glycogen [extracellular]. MAR09728, no gene assigned.
- D-glucitol [cytosol] ⇌ D-glucitol [extracellular]. MAR04312, encoded by ARCN1 or COPE or COPA or COPB1 or COPG2 or COPG1 or COPB2.
- creatine-phosphate [mitochondria] → creatine-phosphate [cytosol]. MAR08430, no gene assigned. Closed in the default model.
- creatine-phosphate [cytosol] ⇌ creatine-phosphate [extracellular]. Transport of Creatine Phosphate, Extracellular (Assumed Diffusion), no gene assigned.
- (S)-3-sulfolactate [mitochondria] → (S)-3-sulfolactate [cytosol]. MAR08070, no gene assigned.
- (S)-3-sulfolactate [cytosol] → (S)-3-sulfolactate [extracellular]. MAR08071, no gene assigned. Closed in the default model.
- SAM [cytosol] → SAM [mitochondria]. MAR09015, encoded by SLC25A26. PMID 14674884. Closed in the default model.
- CDP [cytosol] → CDP [mitochondria]. MAR09019, no gene assigned.
- pentanoyl-CoA [cytosol] ⇌ pentanoyl-CoA [mitochondria]. MAR00166, no gene assigned.
- heptanoyl-CoA [cytosol] → heptanoyl-CoA [mitochondria]. MAR00172, no gene assigned. Closed in the default model.
- octanoyl-CoA [cytosol] ⇌ octanoyl-CoA [mitochondria]. MAR00175, no gene assigned.
- nonanoyl-CoA [cytosol] → nonanoyl-CoA [mitochondria]. MAR00178, no gene assigned. Closed in the default model.
- decanoyl-CoA [cytosol] ⇌ decanoyl-CoA [mitochondria]. MAR00182, no gene assigned.
- undecanoyl-CoA [cytosol] → undecanoyl-CoA [mitochondria]. MAR00185, no gene assigned. Closed in the default model.
- acyl-CoA pool [cytosol] → acyl-CoA pool [mitochondria]. MAR00578, no gene assigned. PMID 1550861.
- CL pool [cytosol] ⇌ CL pool [mitochondria]. MAR00587, no gene assigned.
- 5(S)-HPETE [cytosol] ⇌ 5(S)-HPETE [mitochondria]. MAR00962, no gene assigned.
- 5-oxo-6-trans-LTB4 [cytosol] ⇌ 5-oxo-6-trans-LTB4 [mitochondria]. MAR01145, no gene assigned.
- 3-oxo-10(R)-hydroxy-octadeca-(6E,8E,12Z)-trienoate [cytosol] ⇌ 3-oxo-10(R)-hydroxy-octadeca-(6E,8E,12Z)-trienoate [mitochondria]. MAR01173, no gene assigned.
- 5-oxo-(6E)-12-epi-LTB4 [cytosol] ⇌ 5-oxo-(6E)-12-epi-LTB4 [mitochondria]. MAR01187, no gene assigned.
- 3-oxo-10(S)-hydroxy-octadeca-(6E,8E,12Z)-trienoate [cytosol] ⇌ 3-oxo-10(S)-hydroxy-octadeca-(6E,8E,12Z)-trienoate [mitochondria]. MAR01215, no gene assigned.
- 20-COOH-10,11-dihydro-LTB4 [cytosol] ⇌ 20-COOH-10,11-dihydro-LTB4 [mitochondria]. MAR01243, no gene assigned.
- 10,11-dihydro-LTB4-CoA [cytosol] → 10,11-dihydro-LTB4-CoA [mitochondria]. MAR01267, no gene assigned.
- 10,11-dihydro-12-epi-LTB4 [cytosol] → 10,11-dihydro-12-epi-LTB4 [mitochondria]. MAR01284, no gene assigned. Closed in the default model.
- HMG-CoA [cytosol] ⇌ HMG-CoA [mitochondria]. MAR01572, no gene assigned.
- 5beta-cholestan-3alpha,7alpha,12alpha-triol [cytosol] → 5beta-cholestan-3alpha,7alpha,12alpha-triol [mitochondria]. MAR01602, no gene assigned. PMID 12543708. Closed in the default model.
- cholesterol-STAR [cytosol] → cholesterol-STAR [mitochondria]. MAR01925, no gene assigned. Closed in the default model.
- isocaproic-aldehyde [mitochondria] → isocaproic-aldehyde [cytosol]. MAR01930, no gene assigned.
- isocaproic-aldehyde [cytosol] ⇌ isocaproic-aldehyde [extracellular]. MAR08100, no gene assigned.
- pregnenolone [cytosol] ⇌ pregnenolone [mitochondria]. MAR01936, no gene assigned.
- 11-deoxycortisol [cytosol] → 11-deoxycortisol [mitochondria]. MAR01994, no gene assigned. PMID 15583024. Closed in the default model.
- cortisol [cytosol] ⇌ cortisol [mitochondria]. MAR01997, no gene assigned.
- 11-deoxycorticosterone [cytosol] → 11-deoxycorticosterone [mitochondria]. MAR02008, no gene assigned. PMID 15583024.
- aldosterone [mitochondria] → aldosterone [cytosol]. MAR02012, no gene assigned.
- aldosterone [cytosol] ⇌ aldosterone [extracellular]. MAR02013, no gene assigned.
- estrone-2,3-quinone [cytosol] → estrone-2,3-quinone [mitochondria]. MAR02065, no gene assigned. Closed in the default model.
- estrone-3,4-quinone [cytosol] → estrone-3,4-quinone [mitochondria]. MAR02080, no gene assigned. Closed in the default model.
- 17beta-estradiol-3,4-quinone [cytosol] + H+ [inner mitochondria] → 17beta-estradiol-3,4-quinone [mitochondria] + H+ [mitochondria]. MAR02094, no gene assigned. Closed in the default model.
- 17beta-estradiol-2,3-quinone [cytosol] → 17beta-estradiol-2,3-quinone [mitochondria]. MAR02105, no gene assigned. Closed in the default model.
- 2-methyl-3-oxopropanoate [cytosol] → 2-methyl-3-oxopropanoate [mitochondria]. MAR03762, no gene assigned. Closed in the default model.
- methylmalonate [cytosol] ⇌ methylmalonate [mitochondria]. MAR03789, no gene assigned.
- L-glutamate 5-semialdehyde [cytosol] → L-glutamate 5-semialdehyde [mitochondria]. MAR03818, no gene assigned. Closed in the default model.
- H2O2 [cytosol] → H2O2 [mitochondria]. MAR03946, no gene assigned. Closed in the default model.
- aminoacetone [mitochondria] → aminoacetone [cytosol]. MAR03954, no gene assigned.
- aminoacetone [extracellular] ⇌ aminoacetone [cytosol]. Assumed Passive Diffusion into Extracellular Space, no gene assigned.
- thiamin-PP [cytosol] + H+ [inner mitochondria] → H+ [mitochondria] + thiamin-PP [mitochondria]. MAR04205, no gene assigned. Closed in the default model.
- nicotinamide D-ribonucleotide [cytosol] → nicotinamide D-ribonucleotide [mitochondria]. MAR04266, no gene assigned. Closed in the default model.
- phenylacetaldehyde [cytosol] + H+ [inner mitochondria] → H+ [mitochondria] + phenylacetaldehyde [mitochondria]. MAR04684, no gene assigned. Closed in the default model.
- pantetheine [cytosol] → pantetheine [mitochondria]. MAR04720, no gene assigned. Closed in the default model.
- N-pantothenoylcysteine [cytosol] ⇌ N-pantothenoylcysteine [mitochondria]. MAR04729, no gene assigned.
- 2-aminoadipate 6-semialdehyde [cytosol] + L-2-aminoadipate [mitochondria] → 2-aminoadipate 6-semialdehyde [mitochondria] + L-2-aminoadipate [cytosol]. MAR04738, no gene assigned. Closed in the default model.
- protoporphyrinogen IX [cytosol] → protoporphyrinogen IX [mitochondria]. MAR04754, encoded by ABCB6. Closed in the default model.
- protoporphyrin [cytosol] ⇌ protoporphyrin [mitochondria]. MAR04756, encoded by ABCB6.
- heme [cytosol] ⇌ heme [mitochondria]. MAR04760, encoded by ABCB6. PMID 17785948.
- GDP [cytosol] + GTP [mitochondria] → GDP [mitochondria] + GTP [cytosol]. MAR04843, encoded by ALDH3A1 or ALDH3B2 or ALDH1A3. PMID 11078702. Closed in the default model.
- dUMP [mitochondria] → dUMP [cytosol]. MAR04850, no gene assigned. PMID 12657464, 14519855, 16194150.
- dUMP [cytosol] ⇌ dUMP [nucleus]. MAR07859, no gene assigned.
- malonate [cytosol] + Pi [mitochondria] → malonate [mitochondria] + Pi [cytosol]. MAR04870, encoded by SLC25A10. PMID 14598172, 10585886, 4424886, 4441366, 5099217, 8329439. Closed in the default model.
- malonate [cytosol] + sulfate [mitochondria] → malonate [mitochondria] + sulfate [cytosol]. MAR04871, encoded by SLC25A10. PMID 14598172, 10585886, 4424886, 4441366, 5099217, 8329439. Closed in the default model.
- malonate [cytosol] + sulfite [mitochondria] → malonate [mitochondria] + sulfite [cytosol]. MAR04872, encoded by SLC25A10. PMID 14598172, 10585886, 4424886, 4441366, 5099217, 8329439. Closed in the default model.
- NH3 [cytosol] → NH3 [mitochondria]. MAR04874, no gene assigned. PMID 3888072. Closed in the default model.
- H2O [cytosol] ⇌ H2O [mitochondria]. MAR04888, encoded by AQP8. PMID 3888072, 4684694.
- O2 [cytosol] ⇌ O2 [mitochondria]. MAR04898, no gene assigned.
- ATP [cytosol] + Pi [mitochondria] → ATP [mitochondria] + Pi [cytosol]. MAR04905, no gene assigned. PMID 8132483.
- CoA [cytosol] ⇌ CoA [mitochondria]. MAR04914, encoded by SLC25A16 or SLC25A42. PMID 14598172, 19429682.
- CO2 [cytosol] → CO2 [mitochondria]. MAR04922, no gene assigned. PMID 3888072, 911815. Closed in the default model.
- urea [cytosol] → urea [mitochondria]. MAR04951, encoded by AQP9. PMID 10505683, 10747366, 11546670, 12571750, 12856182, 8514890, 9124577. Closed in the default model.
- thymine [cytosol] → thymine [mitochondria]. MAR04979, no gene assigned. PMID 12838422, 168203, 3728675, 8438778, 12006583, 14747464, 16595656, 17187757, 17279066, 6778226, 7479738, 7419607, 1260500. Closed in the default model.
- dGMP [mitochondria] → dGMP [cytosol]. MAR04998, no gene assigned. Closed in the default model.
- dihydrothymine [mitochondria] → dihydrothymine [cytosol]. MAR05014, no gene assigned. PMID 1260500. Closed in the default model.
- dihydrothymine [cytosol] + Na+ [cytosol] → Na+ [extracellular] + dihydrothymine [extracellular]. Transport of 5, 6-Dihydrothymine, Sodium Symport (EC 3.1.1.4), no gene assigned. Closed in the default model.
- dihydrothymine [cytosol] → dihydrothymine [extracellular]. Transport of 5, 6-Dihydrothymine, Diffusion (EC 3.1.1.4), no gene assigned. Closed in the default model.
- NH4+ [cytosol] → NH4+ [mitochondria]. MAR05022, encoded by RHAG or RHBG or RHCG. Closed in the default model.
- guanosine [mitochondria] → guanosine [cytosol]. MAR05036, encoded by SLC29A1. PMID 12838422, 12006583, 14747464, 16595656, 17187757, 17279066, 7479738.
- guanosine [cytosol] ⇌ guanosine [extracellular]. MAR05037, encoded by SLC29A1 or SLC29A2. PMID 12838422, 12006583, 14747464, 16595656, 17187757, 17279066, 7479738.
- guanosine [extracellular] + Na+ [extracellular] → guanosine [cytosol] + Na+ [cytosol]. MAR05129, encoded by SLC28A2 or SLC28A3. PMID 12856181, 10772724. Closed in the default model.
- guanosine [cytosol] → guanosine [lysosome]. MAR07729, encoded by SLC29A3. Closed in the default model.
- guanosine [extracellular] + 2 Na+ [extracellular] → guanosine [cytosol] + 2 Na+ [cytosol]. MAR06360, encoded by SLC28A3. PMID 12856181. Closed in the default model.
- guanosine [extracellular] + H+ [extracellular] → guanosine [cytosol] + H+ [cytosol]. Guanosine Transport in via Proton Symport Reversible, encoded by SLC28A3. Closed in the default model.
- Pi [cytosol] + H+ [inner mitochondria] → H+ [mitochondria] + Pi [mitochondria]. MAR05043, encoded by SLC25A3. PMID 14598172, 18406340, 2670944, 8132483.
- mitoApo-[ACP] [cytosol] → mitoApo-[ACP] [mitochondria]. MAR05222, no gene assigned. Closed in the default model.
- STAR [mitochondria] → STAR [cytosol]. MAR05225, no gene assigned. Closed in the default model.
- STAR [cytosol] → STAR [lysosome]. MAR05224, no gene assigned. Closed in the default model.
- dTMP [cytosol] ⇌ dTMP [mitochondria]. MAR05304, no gene assigned. PMID 17124168.
- propanoyl-CoA [cytosol] → propanoyl-CoA [mitochondria]. MAR05361, no gene assigned. Closed in the default model.
- ADP [cytosol] + ATP [mitochondria] ⇌ ADP [mitochondria] + ATP [cytosol]. MAR06328, encoded by SLC25A5 or SLC25A4 or SLC25A6. PMID 1459, 18406340, 8132483, 14598172.
- ATP [mitochondria] + dATP [cytosol] → ATP [cytosol] + dATP [mitochondria]. MAR06338, encoded by SLC25A19. PMID 14598172. Closed in the default model.
- ATP [mitochondria] + dGTP [cytosol] → ATP [cytosol] + dGTP [mitochondria]. MAR06339, encoded by SLC25A19. PMID 14598172. Closed in the default model.
- ATP [mitochondria] + dUTP [cytosol] → ATP [cytosol] + dUTP [mitochondria]. MAR06340, encoded by SLC25A19. PMID 14598172. Closed in the default model.
- ADP [mitochondria] + dATP [cytosol] → ADP [cytosol] + dATP [mitochondria]. MAR06341, encoded by SLC25A19. PMID 14598172. Closed in the default model.
- ADP [mitochondria] + dGTP [cytosol] → ADP [cytosol] + dGTP [mitochondria]. MAR06342, encoded by SLC25A19. PMID 14598172. Closed in the default model.
- ADP [mitochondria] + dUTP [cytosol] → ADP [cytosol] + dUTP [mitochondria]. MAR06343, encoded by SLC25A19. PMID 14598172. Closed in the default model.
- 3-carboxy-alpha-chromanol [cytosol] ⇌ 3-carboxy-alpha-chromanol [mitochondria]. MAR06438, no gene assigned.
- gamma-carboxyethyl-hydroxychroman [mitochondria] → gamma-carboxyethyl-hydroxychroman [cytosol]. MAR06454, no gene assigned.
- 13-carboxy-gamma-tocopherol [cytosol] → 13-carboxy-gamma-tocopherol [mitochondria]. MAR06469, no gene assigned.
- FAD [mitochondria] + FADH2 [cytosol] ⇌ FAD [cytosol] + FADH2 [mitochondria]. MAR06513, no gene assigned.
- hydrogen-cyanide [cytosol] → hydrogen-cyanide [mitochondria]. MAR06517, no gene assigned. Closed in the default model.
- 4-hydroxybenzoate [cytosol] → 4-hydroxybenzoate [mitochondria]. MAR06890, no gene assigned. Closed in the default model.
- all-trans-decaprenyl-diphosphate [cytosol] → all-trans-decaprenyl-diphosphate [mitochondria]. MAR06902, no gene assigned. Closed in the default model.
- H+ [cytosol] → H+ [mitochondria]. MAR07638, encoded by SLC25A14 or UCP1 or SLC25A27 or UCP3 or UCP2. Closed in the default model.
- glyoxalate [cytosol] → glyoxalate [mitochondria]. MAR07708, no gene assigned. Closed in the default model.
- succinyl-CoA [cytosol] + H+ [inner mitochondria] → H+ [mitochondria] + succinyl-CoA [mitochondria]. MAR07757, encoded by DBI.
- SAH [cytosol] + SAM [mitochondria] → SAH [mitochondria] + SAM [cytosol]. MAR07769, encoded by SLC25A26. PMID 14674884. Closed in the default model.
- ATP [mitochondria] + dTTP [cytosol] → ATP [cytosol] + dTTP [mitochondria]. MAR07833, encoded by SLC25A19. Closed in the default model.
- ADP [mitochondria] + dTTP [cytosol] → ADP [cytosol] + dTTP [mitochondria]. MAR07834, encoded by SLC25A19. Closed in the default model.
- ADP [mitochondria] + dCTP [cytosol] → ADP [cytosol] + dCTP [mitochondria]. MAR07845, encoded by SLC25A19. Closed in the default model.
- ATP [mitochondria] + dCTP [cytosol] → ATP [cytosol] + dCTP [mitochondria]. MAR07846, encoded by SLC25A19. Closed in the default model.
- 10-formyl-THF-glu(5) [mitochondria] → 10-formyl-THF-glu(5) [cytosol]. MAR07914, no gene assigned. Closed in the default model.
- 10-formyl-THF-glu(5) [cytosol] → 10-formyl-THF-glu(5) [lysosome]. MAR07915, no gene assigned. Closed in the default model.
- 10-formyl-THF-glu(6) [mitochondria] → 10-formyl-THF-glu(6) [cytosol]. MAR07917, no gene assigned. Closed in the default model.
- 10-formyl-THF-glu(6) [cytosol] → 10-formyl-THF-glu(6) [lysosome]. MAR07918, no gene assigned. Closed in the default model.
- 10-formyl-THF-glu(7) [mitochondria] → 10-formyl-THF-glu(7) [cytosol]. MAR07923, no gene assigned.
- 10-formyl-THF-glu(7) [cytosol] → 10-formyl-THF-glu(7) [lysosome]. MAR07924, no gene assigned.
- vitamin D2 [cytosol] ⇌ vitamin D2 [mitochondria]. MAR07995, no gene assigned.
- 25-hydroxyvitamin D2 [cytosol] ⇌ 25-hydroxyvitamin D2 [mitochondria]. MAR07998, no gene assigned.
- (24R)-24,25-dihydroxycalciol [mitochondria] → (24R)-24,25-dihydroxycalciol [cytosol]. MAR08000, no gene assigned. Closed in the default model.
- (24R)-24,25-dihydroxycalciol [cytosol] → (24R)-24,25-dihydroxycalciol [extracellular]. MAR08007, no gene assigned. Closed in the default model.
- 24R,25-dihyoxyvitamin D2 [mitochondria] → 24R,25-dihyoxyvitamin D2 [cytosol]. MAR08001, no gene assigned.
- 24R,25-dihyoxyvitamin D2 [cytosol] → 24R,25-dihyoxyvitamin D2 [extracellular]. MAR08002, no gene assigned.
- calcidiol [cytosol] ⇌ calcidiol [mitochondria]. MAR08009, no gene assigned.
- L-3-amino-isobutanoate [mitochondria] → L-3-amino-isobutanoate [cytosol]. MAR08089, encoded by ABAT.
- L-3-amino-isobutanoate [cytosol] → L-3-amino-isobutanoate [extracellular]. MAR08090, no gene assigned. Closed in the default model.
- L-3-amino-isobutanoate [extracellular] + 2 Na+ [extracellular] ⇌ L-3-amino-isobutanoate [cytosol] + 2 Na+ [cytosol]. 3-Amino-Isobutyrate Transport, Sodium Symport, no gene assigned. PMID 21501141, 15058382, 18195088.
- H+ [extracellular] + L-3-amino-isobutanoate [extracellular] → H+ [cytosol] + L-3-amino-isobutanoate [cytosol]. 3-Amino-Isobutyrate Transport, Proton Symport, no gene assigned. PMID 21501141, 15058382, 18195088. Closed in the default model.
- pentaglutamyl-folate(THF) [mitochondria] → pentaglutamyl-folate(THF) [cytosol]. MAR08120, no gene assigned. Closed in the default model.
- pentaglutamyl-folate(THF) [cytosol] → pentaglutamyl-folate(THF) [lysosome]. MAR08119, no gene assigned. Closed in the default model.
- hexaglutamyl-folate(DHF) [mitochondria] → hexaglutamyl-folate(DHF) [cytosol]. MAR08122, no gene assigned. Closed in the default model.
- hexaglutamyl-folate(DHF) [cytosol] → hexaglutamyl-folate(DHF) [lysosome]. MAR08121, no gene assigned. Closed in the default model.
- hexaglutamyl-folate(THF) [mitochondria] → hexaglutamyl-folate(THF) [cytosol]. MAR08124, no gene assigned. Closed in the default model.
- hexaglutamyl-folate(THF) [cytosol] → hexaglutamyl-folate(THF) [lysosome]. MAR08123, no gene assigned. Closed in the default model.
- heptaglutamyl-folate(DHF) [mitochondria] → heptaglutamyl-folate(DHF) [cytosol]. MAR08126, no gene assigned.
- heptaglutamyl-folate(DHF) [cytosol] → heptaglutamyl-folate(DHF) [lysosome]. MAR08125, no gene assigned.
- heptaglutamyl-folate(THF) [mitochondria] → heptaglutamyl-folate(THF) [cytosol]. MAR08128, no gene assigned.
- heptaglutamyl-folate(THF) [cytosol] → heptaglutamyl-folate(THF) [lysosome]. MAR08127, no gene assigned.
- acetaldehyde [cytosol] → acetaldehyde [mitochondria]. MAR08356, no gene assigned. Closed in the default model.
- O2- [cytosol] ⇌ O2- [mitochondria]. MAR08411, no gene assigned.
- lactaldehyde [cytosol] → lactaldehyde [mitochondria]. MAR08505, no gene assigned. Closed in the default model.
- (R)-S-lactoylglutathione [cytosol] ⇌ (R)-S-lactoylglutathione [mitochondria]. MAR08510, no gene assigned.
- indole-3-acetaldehyde [cytosol] → indole-3-acetaldehyde [mitochondria]. MAR08562, no gene assigned. Closed in the default model.
- cob(II)alamin [cytosol] → cob(II)alamin [mitochondria]. MAR08614, encoded by MMAA.
- N-acetyl-L-aspartate [mitochondria] → N-acetyl-L-aspartate [cytosol]. MAR08627, no gene assigned. Closed in the default model.
- 3 Na+ [cytosol] + N-acetyl-L-aspartate [cytosol] → 3 Na+ [extracellular] + N-acetyl-L-aspartate [extracellular]. Transport of N-Acetyl-L-Aspartate, no gene assigned. PMID 15836629. Closed in the default model.
- corticosterone [cytosol] → corticosterone [mitochondria]. MAR08680, no gene assigned. Closed in the default model.
- hydroxypyruvate [cytosol] → hydroxypyruvate [mitochondria]. MAR08776, no gene assigned. Closed in the default model.
- thiocyanate [mitochondria] → thiocyanate [cytosol]. MAR08848, no gene assigned. Closed in the default model.
- thiocyanate [cytosol] ⇌ thiocyanate [extracellular]. MAR06514, no gene assigned.
- itaconate [cytosol] → itaconate [mitochondria]. MAR09174, no gene assigned. Closed in the default model.
- agmatine [cytosol] → agmatine [mitochondria]. MAR09194, no gene assigned. Closed in the default model.
- glycolate [mitochondria] → glycolate [cytosol]. MAR09675, no gene assigned. Closed in the default model.
- glycolate [cytosol] → glycolate [peroxisome]. MAR07705, no gene assigned. Closed in the default model.
- glycolate [cytosol] ⇌ glycolate [extracellular]. Diffusion of Glycolate, no gene assigned.
- indoleacetate [mitochondria] → indoleacetate [cytosol]. MAR09676, no gene assigned. Closed in the default model.
- indoleacetate [cytosol] ⇌ indoleacetate [extracellular]. Transport of Indole-3-Acetate, no gene assigned.
- L-1-pyrroline-3-hydroxy-5-carboxylate [mitochondria] → L-1-pyrroline-3-hydroxy-5-carboxylate [cytosol]. MAR09677, no gene assigned. Closed in the default model.
- 20-COOH-LTB4 [cytosol] ⇌ 20-COOH-LTB4 [peroxisome]. MAR01135, no gene assigned.
- 5-oxo-6-trans-LTB4 [cytosol] ⇌ 5-oxo-6-trans-LTB4 [peroxisome]. MAR01144, no gene assigned.
- 3-oxo-10(R)-hydroxy-octadeca-(6E,8E,12Z)-trienoate [cytosol] ⇌ 3-oxo-10(R)-hydroxy-octadeca-(6E,8E,12Z)-trienoate [peroxisome]. MAR01172, no gene assigned.
- 5-oxo-(6E)-12-epi-LTB4 [cytosol] ⇌ 5-oxo-(6E)-12-epi-LTB4 [peroxisome]. MAR01188, no gene assigned.
- 3-oxo-10(S)-hydroxy-octadeca-(6E,8E,12Z)-trienoate [cytosol] ⇌ 3-oxo-10(S)-hydroxy-octadeca-(6E,8E,12Z)-trienoate [peroxisome]. MAR01214, no gene assigned.
- 20-COOH-10,11-dihydro-LTB4 [cytosol] → 20-COOH-10,11-dihydro-LTB4 [peroxisome]. MAR01242, no gene assigned. Closed in the default model.
- 10,11-dihydro-LTB4-CoA [cytosol] → 10,11-dihydro-LTB4-CoA [peroxisome]. MAR01268, no gene assigned.
- 10,11-dihydro-12-epi-LTB4 [cytosol] ⇌ 10,11-dihydro-12-epi-LTB4 [peroxisome]. MAR01283, no gene assigned.
- (R)-mevalonate [cytosol] ⇌ (R)-mevalonate [peroxisome]. MAR01443, encoded by SLC16A1. PMID 17180682.
- estrone-2,3-quinone [cytosol] → estrone-2,3-quinone [peroxisome]. MAR02067, no gene assigned. Closed in the default model.
- estrone-3,4-quinone [cytosol] → estrone-3,4-quinone [peroxisome]. MAR02082, no gene assigned. Closed in the default model.
- 17beta-estradiol-3,4-quinone [cytosol] → 17beta-estradiol-3,4-quinone [peroxisome]. MAR02093, no gene assigned. Closed in the default model.
- 17beta-estradiol-2,3-quinone [cytosol] → 17beta-estradiol-2,3-quinone [peroxisome]. MAR02104, no gene assigned. Closed in the default model.
- (6Z,9Z,12Z,15Z,18Z)-tetracosapentaenoyl-CoA [cytosol] ⇌ (6Z,9Z,12Z,15Z,18Z)-tetracosapentaenoyl-CoA [peroxisome]. MAR02407, encoded by ABCD1.
- (6Z,9Z,12Z,15Z,18Z,21Z)-tetracosahexaenoyl-CoA [cytosol] ⇌ (6Z,9Z,12Z,15Z,18Z,21Z)-tetracosahexaenoyl-CoA [peroxisome]. MAR02509, encoded by ABCD1.
- 5-oxo-EPE [cytosol] ⇌ 5-oxo-EPE [peroxisome]. MAR02547, no gene assigned.
- ATP [cytosol] + H2O [cytosol] + propanoyl-CoA [cytosol] → ADP [cytosol] + H+ [cytosol] + Pi [cytosol] + propanoyl-CoA [peroxisome]. MAR03008, encoded by IDH3G or PDZD4 or ABCD1 or SLC6A8 or PNCK or DUSP9 or SSR4 or SRPK3 or BCAP31 or PLXNB3 or L1CAM. PMID 18619829. Closed in the default model.
- (13Z)-eicosenoyl-CoA [cytosol] + ATP [cytosol] + H2O [cytosol] → (13Z)-eicosenoyl-CoA [peroxisome] + ADP [cytosol] + H+ [cytosol] + Pi [cytosol]. MAR03017, encoded by IDH3G or PDZD4 or ABCD1 or SLC6A8 or PNCK or DUSP9 or SSR4 or SRPK3 or BCAP31 or PLXNB3 or L1CAM. PMID 18619829.
- tricosanoyl-CoA [cytosol] → tricosanoyl-CoA [peroxisome]. MAR03018, encoded by ABCD1. Closed in the default model.
- (15Z)-tetracosenoyl-CoA [cytosol] → (15Z)-tetracosenoyl-CoA [peroxisome]. MAR03020, encoded by ABCD1. Closed in the default model.
- 12,15,18,21-tetracosatetraenoyl-CoA [cytosol] → 12,15,18,21-tetracosatetraenoyl-CoA [peroxisome]. MAR03021, encoded by ABCD1. Closed in the default model.
- hexacosanoyl-CoA [cytosol] ⇌ hexacosanoyl-CoA [peroxisome]. MAR03022, encoded by ABCD1. PMID 18757502.
- hexacosenoyl-CoA [cytosol] → hexacosenoyl-CoA [peroxisome]. MAR03023, encoded by ABCD1.
- (9Z,12Z,15Z,18Z,21Z)-tetracosapentaenoyl-CoA [cytosol] → (9Z,12Z,15Z,18Z,21Z)-tetracosapentaenoyl-CoA [peroxisome]. MAR03024, encoded by ABCD1. Closed in the default model.
- (9Z,12Z,15Z,18Z)-tetracosatetraenoyl-CoA [cytosol] → (9Z,12Z,15Z,18Z)-tetracosatetraenoyl-CoA [peroxisome]. MAR03025, encoded by ABCD1. Closed in the default model.
- AMP [peroxisome] + ATP [cytosol] → AMP [cytosol] + ATP [peroxisome]. MAR03473, encoded by SLC25A17. PMID 16756494, 9874197, 12445829, 14598172, 18406340, 9759482.
- H2O2 [cytosol] ⇌ H2O2 [peroxisome]. MAR03947, no gene assigned.
- isopentenyl-pPP [cytosol] ⇌ isopentenyl-pPP [peroxisome]. MAR03948, no gene assigned.
- hydroxypyruvate [cytosol] → hydroxypyruvate [peroxisome]. MAR04469, no gene assigned. Closed in the default model.
- H2O [cytosol] → H2O [peroxisome]. MAR04890, no gene assigned. PMID 3888072, 4684694. Closed in the default model.
- O2 [cytosol] ⇌ O2 [peroxisome]. MAR04900, no gene assigned.
- ADP [cytosol] + ATP [peroxisome] ⇌ ADP [peroxisome] + ATP [cytosol]. MAR04908, encoded by NME1-NME2 or NME3 or NME4 or NME5 or NME7 or AK9 or NME6 or NME1 or NME2. PMID 1459, 18406340, 8132483, 14598172.
- CoA [cytosol] ⇌ CoA [peroxisome]. MAR04915, no gene assigned. PMID 14598172.
- CO2 [cytosol] → CO2 [peroxisome]. MAR04924, no gene assigned. PMID 3888072, 911815. Closed in the default model.
- formyl-CoA [cytosol] ⇌ formyl-CoA [peroxisome]. MAR04945, no gene assigned. PMID 11300510, 16171773, 18288723, 3768436, 911815.
- H+ [cytosol] + Pi [cytosol] ⇌ H+ [peroxisome] + Pi [peroxisome]. MAR05344, no gene assigned. PMID 8691743.
- PPi [cytosol] ⇌ PPi [peroxisome]. MAR05346, no gene assigned. PMID 3031070, 6253473.
- propanoyl-CoA [cytosol] → propanoyl-CoA [peroxisome]. MAR05362, no gene assigned. Closed in the default model.
- Na+ [cytosol] ⇌ Na+ [peroxisome]. MAR05453, no gene assigned.